AGORA2 Streptococcus agalactiae BSU92: Glyoxylate and dicarboxylate metabolism
Organism: Streptococcus agalactiae BSU92
5 reactions and 6 genes.

1. Glycoaldehyde:CO2 ligase, EC 4.1.1.40
   Carbon dioxide + glycolaldehyde → proton + 3-hydroxypyruvate  (cytosol)
   Genes: SAG0108_RS119980 or QOR44_RS02390

2. hydroxypyruvate isomerase, EC 5.3.1.22
   3-hydroxypyruvate ⇌ 2-Hydroxy-3-oxopropanoate  (cytosol)
   Genes: WP_000686152.1 or lacA

3. Glyoxylate Oxidase
   glyoxylate + Water + Nicotinamide adenine dinucleotide → 2 proton + Nicotinamide adenine dinucleotide - reduced + oxalate(2-)  (cytosol)
   Genes: WP_000323650.1

4. Glycolate dehydrogenase (NAD), EC 1.1.1.26
   glyoxylate + proton + Nicotinamide adenine dinucleotide - reduced → glycolate + Nicotinamide adenine dinucleotide  (cytosol)
   Genes: (SAG0108_RS114080 and SAG0108_RS114080) or SAG0108_RS114080

5. Glycolate Dehydrogenase (NADP), EC 1.1.1.79
   glyoxylate + proton + Nicotinamide adenine dinucleotide phosphate - reduced → glycolate + Nicotinamide adenine dinucleotide phosphate  (cytosol)
   Genes: SAG0108_RS114080 and SAG0108_RS114080